linoleate biosynthesis I (plants) in an organism or community that the file does not name
Subsystem of Model Exported from COBRA Toolbox (duartetorreserick/Genome-scale_metabolic_reconstruction), a genome-scale metabolic model of an organism or community that the file does not name. It holds 3 reactions and 4 genes.
The model file names no subsystems; reactions are grouped by the subsystem or pathway that their identifiers have in BiGG, VMH, KEGG or MetaCyc, so a group may be only a fragment of its pathway.

- 2 H+ + oxygen + 2 a reduced ferredoxin [iron-sulfur] cluster + a [glycerolipid]-oleate → 2 H2O + a [glycerolipid]-linoleate + 2 an oxidized ferredoxin [iron-sulfur] cluster in the cytosol. RXN-16036 (EC 1.14.19.23), encoded by G_PHVUL.003G156600.
- coenzyme A + a [glycerolipid]-linoleate → linoleoyl-CoA + a glycerolipid in the cytosol. RXN-16045 (EC 2.3.1.23), no gene assigned.
- 2 H+ + oxygen + 2 a ferrocytochrome b5 + a [glycerolipid]-oleate → 2 H2O + a [glycerolipid]-linoleate + 2 a ferricytochrome b5 in the cytosol. RXN-9669 (EC 1.14.19.22), encoded by G_PHVUL.007G023400 or G_PHVUL.007G259500 or G_PHVUL.001G142100.